FNED7-bin-1_model_KBase_model (celawson87/reverseEcology), a genome-scale metabolic model of an organism or community that the file does not name: subsystems with one or two reactions
The model file names no subsystems; reactions are grouped by the subsystem or pathway that their identifiers have in BiGG, VMH, KEGG or MetaCyc, so a group may be only a fragment of its pathway.

Biosynthesis of siderophore group nonribosomal peptides
1. Isochorismate pyruvate-hydrolase (rxn02177_c0), EC 3.3.2.1
   H2O + Isochorismate -> Pyruvate + 2,3-Dihydroxy-2,3-dihydrobenzoate  (cytosol_0)
   Genes: FNED7-bin-1.genome.CDS.2881

Flavone and flavonol biosynthesis
1. UDP apiose apigenin 7 O beta D glucoside 2 O beta D apiofuranosyltransferase (rxn03120_c0), EC 2.4.2.25
   UDP-apiose + Cosmetin <-> UDP + Apiin  (cytosol_0)
   Genes: FNED7-bin-1.genome.CDS.2740

Limonene and pinene degradation
1. trans-2-Methyl-5-isopropylhexa-2,5-dienal dehydrogenase (rxn04271_c0), EC 1.2.1.-
   H2O + NAD + trans-2-Methyl-5-isopropylhexa-2,5-dienal <-> NADH + 2 H+ + trans-2-Methyl-5-isopropylhexa-2,5-dienoic acid  (cytosol_0)
   Genes: FNED7-bin-1.genome.CDS.2425 or FNED7-bin-1.genome.CDS.2413
2. cis-2-Methyl-5-isopropylhexa-2,5-dienal dehydrogenase (rxn04270_c0), EC 1.2.1.-
   H2O + NAD + cis-2-Methyl-5-isopropylhexa-2,5-dienal <-> NADH + 2 H+ + cis-2-Methyl-5-isopropylhexa-2,5-dienoic acid  (cytosol_0)
   Genes: FNED7-bin-1.genome.CDS.2413 or FNED7-bin-1.genome.CDS.2425

superpathway of purines degradation in plants
1. Guanosine aminohydrolase (rxn01547_c0), EC 3.5.4.15
   H2O + H+ + Guanosine <-> NH3 + Xanthosine  (cytosol_0)
   Genes: FNED7-bin-1.genome.CDS.2642

homospermidine biosynthesis
1. Spermidine putrescine 4 aminobutyltransferase propane 1 3 diamine forming (rxn01405_c0), EC 2.5.1.44, 2.5.1.45
   Putrescine + Spermidine <-> 1,3-Propanediamine + Homospermidine  (cytosol_0)
   Genes: FNED7-bin-1.genome.CDS.1552

(aminomethyl)phosphonate degradation
1. diphosphate phosphohydrolase (rxn00001_c0), EC 3.6.1.1
   H2O + PPi -> 2 Phosphate + H+  (cytosol_0)
   Genes: FNED7-bin-1.genome.CDS.2171

Taurine and hypotaurine metabolism
1. 3 Sulfo L alanine carboxy lyase taurine forming (rxn01231_c0), EC 4.1.1.-, 4.1.1.15, 4.1.1.29
   H+ + L-Cysteate <-> CO2 + Taurine  (cytosol_0)
   Genes: FNED7-bin-1.genome.CDS.2748
2. L-arginine:taurine amidinotransferase (rxn14301_c0), EC 2.1.4.1
   L-Arginine + Taurine <-> Ornithine + Taurocyamine  (cytosol_0)
   Genes: FNED7-bin-1.genome.CDS.2607

Tropane, piperidine and pyridine alkaloid biosynthesis
1. Putrescine:putrescine 4-aminobutyltransferase (ammonia-forming) (rxn00015_c0), EC 2.5.1.44
   2 Putrescine <-> NH3 + Homospermidine  (cytosol_0)
   Genes: FNED7-bin-1.genome.CDS.1552

Ascorbate and aldarate metabolism
1. galactarate hydro lyase 5 dehydro 4 deoxy D glucarate forming (rxn03887_c0), EC 4.2.1.42
   D-Mucic acid -> H2O + 5-Dehydro-4-deoxy-D-glucarate  (cytosol_0)
   Genes: FNED7-bin-1.genome.CDS.2489

Carbon fixation pathways in prokaryotes
1. 3S citryl CoA oxaloacetate lyase acetyl CoA forming (rxn00259_c0), EC 4.1.3.34
   (3S)-Citryl-CoA <-> Acetyl-CoA + Oxaloacetate + H+  (cytosol_0)
   Genes: FNED7-bin-1.genome.CDS.2876
2. Succinate:(acceptor) oxidoreductase (rxn00288_c0), EC 1.3.99.1
   Fumarate + FADH2 -> FAD + Succinate + H+  (cytosol_0)
   Genes: (FNED7-bin-1.genome.CDS.1989) and (FNED7-bin-1.genome.CDS.1988)

citrate lyase activation
1. ATP 3 dephospho CoA 5 triphosphoribosyltransferase (rxn09320_c0), EC 2.4.2.52, 2.7.8.25
   ATP + Dephospho-CoA <-> Adenine + 2'-(5''-triphosphoribosyl)-3'-dephospho-CoA  (cytosol_0)
   Genes: FNED7-bin-1.genome.CDS.2839 or FNED7-bin-1.genome.CDS.1877

Clavulanic acid biosynthesis
1. rxn03762 (rxn03762_c0), EC 2.5.1.66
   L-Arginine + Glyceraldehyde3-phosphate <-> Phosphate + H+ + L-N2-(2-Carboxyethyl)arginine  (cytosol_0)
   Genes: FNED7-bin-1.genome.CDS.2052

Riboflavin metabolism
1. ATP:riboflavin 5'-phosphotransferase (rxn00392_c0), EC 2.7.1.26
   ATP + Riboflavin <-> ADP + FMN + H+  (cytosol_0)
   Genes: (FNED7-bin-1.genome.CDS.2097) and (FNED7-bin-1.genome.CDS.2097)
2. ATP:FMN adenylyltransferase (rxn00122_c0), EC 2.7.7.2
   ATP + FMN -> PPi + FAD  (cytosol_0)
   Genes: (FNED7-bin-1.genome.CDS.2097) and (FNED7-bin-1.genome.CDS.2097)

Carbon fixation in photosynthetic organisms
1. Sedoheptulose 1,7-bisphosphate D-glyceraldehyde-3-phosphate-lyase (rxn01334_c0), EC 4.1.2.-, 4.1.2.13
   Sedoheptulose 1,7-bisphosphate <-> Glycerone-phosphate + D-Erythrose4-phosphate  (cytosol_0)
   Genes: FNED7-bin-1.genome.CDS.2435
2. D Fructose 6 phosphate D glyceraldehyde 3 phosphate glycolaldehyde transferase (rxn00785_c0), EC 2.2.1.1
   D-fructose-6-phosphate + Glyceraldehyde3-phosphate <-> D-Xylulose5-phosphate + D-Erythrose4-phosphate  (cytosol_0)
   Genes: FNED7-bin-1.genome.CDS.2606

Ether lipid metabolism
1. rxn07261 (rxn07261_c0), EC 2.7.8.1
   CMP + 2 H+ + Plasmenylethanolamine <-> CDPethanolamine + 1-Alkenyl-2-acylglycerol  (cytosol_0)
   Genes: FNED7-bin-1.genome.CDS.2664
2. CDPethanolamine 1 alkyl 2 acylglycerol ethanolaminephosphotransferase (rxn07100_c0), EC 2.7.8.1
   CDPethanolamine + 1-Alkyl-2-acylglycerol <-> CMP + 2 H+ + 1-Alkyl-2-acylglycerophosphoethanolamine  (cytosol_0)
   Genes: FNED7-bin-1.genome.CDS.2664

Indole alkaloid biosynthesis
1. S Adenosyl L methionine 16 methoxy 2 3 dihydro 3 hydroxytabersonine N methyltransferase (rxn02819_c0), EC 2.1.1.99
   S-Adenosyl-L-methionine + 16-Methoxy-2,3-dihydro-3-hydroxytabersonine <-> S-Adenosyl-homocysteine + H+ + Deacetoxyvindoline  (cytosol_0)
   Genes: FNED7-bin-1.genome.CDS.2730

D-Arginine and D-ornithine metabolism
1. ornithine racemase (rxn00472_c0), EC 5.1.1.10, 5.1.1.12, 5.1.1.9
   Ornithine <-> D-Ornithine  (cytosol_0)
   Genes: FNED7-bin-1.genome.CDS.2951
2. arginine racemase (rxn00406_c0), EC 5.1.1.9
   L-Arginine <-> D-Arginine  (cytosol_0)
   Genes: FNED7-bin-1.genome.CDS.2951

superpathway of chorismate metabolism
1. GTP 7,8-8,9-dihydrolase (rxn00299_c0), EC 3.5.4.16
   H2O + GTP -> Formate + H+ + 7,8-Dihydroneopterin 3'-triphosphate  (cytosol_0)
   Genes: FNED7-bin-1.genome.CDS.1840

Polycyclic aromatic hydrocarbon degradation
1. rxn03921 (rxn03921_c0), EC 1.2.1.-
   H2O + NAD + 1-Hydroxy-2-naphthaldehyde <-> NADH + 2 H+ + 1-Hydroxy-2-naphthoate  (cytosol_0)
   Genes: FNED7-bin-1.genome.CDS.2413 or FNED7-bin-1.genome.CDS.2425
2. 2 formylbenzoate NAD oxidoreductase (rxn03915_c0), EC 1.2.1.78
   H2O + NAD + o-Formylbenzoic acid <-> NADH + 2 H+ + Phthalate  (cytosol_0)
   Genes: FNED7-bin-1.genome.CDS.2425 or FNED7-bin-1.genome.CDS.2413

Nitrogen metabolism
1. carbonate hydro lyase carbon dioxide forming (rxn00102_c0), EC 4.2.1.1
   H+ + H2CO3 <-> H2O + CO2  (cytosol_0)
   Genes: FNED7-bin-1.genome.CDS.1971

Butanoate metabolism
1. Acetoin racemase (rxn02115_c0), EC 5.1.2.4
   ACTN <-> (S)-Acetoin  (cytosol_0)
   Genes: FNED7-bin-1.genome.CDS.2823
2. Acetoacetate:CoA ligase (AMP-forming) (rxn00988_c0), EC 6.2.1.16
   ATP + CoA + Acetoacetate -> PPi + AMP + H+ + Acetoacetyl-CoA  (cytosol_0)
   Genes: FNED7-bin-1.genome.CDS.2940 or FNED7-bin-1.genome.CDS.2939

sophoraflavanone G biosynthesis
1. dimethylallyl-diphosphate:leachianone-G 2''-dimethylallyltransferase (rxn14090_c0), EC 2.5.1.71
   DMAPP + Leachianone G <-> PPi + H+ + Sophoraflavanone G  (cytosol_0)
   Genes: FNED7-bin-1.genome.CDS.2068
2. dimethylallyl-diphosphate:naringenin 8-dimethylallyltransferase (rxn14264_c0), EC 2.5.1.70
   DMAPP + Naringenin <-> PPi + H+ + Flavaprenin  (cytosol_0)
   Genes: FNED7-bin-1.genome.CDS.1812

Glutathione metabolism
1. L cysteinylglycine dipeptidase (rxn00650_c0), EC 3.4.11.1, 3.4.11.2, 3.4.11.23
   H2O + Cys-Gly <-> Glycine + L-Cysteine  (cytosol_0)
   Genes: ((FNED7-bin-1.genome.CDS.1690)) or ((FNED7-bin-1.genome.CDS.2239 or FNED7-bin-1.genome.CDS.2907)) or ((FNED7-bin-1.genome.CDS.2157))
2. Thiosulfate:thiol sulfurtransferase (rxn06060_c0), EC 2.8.1.3
   2 GSH + H2S2O3 <-> H+ + Sulfite + Oxidized glutathione + H2S  (cytosol_0)
   Genes: FNED7-bin-1.genome.CDS.3012 or FNED7-bin-1.genome.CDS.2896

heterolactic fermentation
1. rxn11040 (rxn11040_c0), EC 1.1.1.343, 1.1.1.44
   NAD + 6-Phospho-D-gluconate <-> NADH + CO2 + D-Ribulose5-phosphate  (cytosol_0)
   Genes: FNED7-bin-1.genome.CDS.1574

superpathway of phospholipid biosynthesis II (plants)
1. CTP:N-methylethanolamine-phosphate cytidylyltransferase (rxn02421_c0), EC 2.7.7.57
   CTP + N-Methylethanolamine phosphate <-> PPi + CDP-N-methylethanolamine  (cytosol_0)
   Genes: FNED7-bin-1.genome.CDS.2519

ATP biosynthesis
1. F1 ATPase (rxn10042_c0), EC 3.6.3.14, 7.1.2.2
   ADP [cytosol_0] + Phosphate [cytosol_0] + 4 H+ [extracellular_0] <-> H2O [cytosol_0] + ATP [cytosol_0] + 3 H+ [cytosol_0]
   Genes: (FNED7-bin-1.genome.CDS.2054) and (FNED7-bin-1.genome.CDS.2056) and (FNED7-bin-1.genome.CDS.2055) and (FNED7-bin-1.genome.CDS.2053)

D-Alanine metabolism
1. alanine racemase (rxn00283_c0), EC 5.1.1.1
   L-Alanine <-> D-Alanine  (cytosol_0)
   Genes: FNED7-bin-1.genome.CDS.1674

Caprolactam degradation
1. Cyclohexylamine:oxygen oxidoreductase (deaminating) (rxn01600_c0), EC 1.4.3.12
   H2O + O2 + Cyclohexanamine <-> NH3 + H2O2 + Cyclohexanone  (cytosol_0)
   Genes: FNED7-bin-1.genome.CDS.1835

Tyrosine metabolism
1. L tyrosine carboxy lyase tyramine forming (rxn00529_c0), EC 4.1.1.25, 4.1.1.28
   H+ + L-Tyrosine -> CO2 + Tyramine  (cytosol_0)
   Genes: ((FNED7-bin-1.genome.CDS.2554)) or ((FNED7-bin-1.genome.CDS.1620))
2. 3 4 Dihydroxy L phenylalanine carboxy lyase (rxn01499_c0), EC 4.1.1.25, 4.1.1.28
   H+ + L-Dopa <-> CO2 + Dopamine  (cytosol_0)
   Genes: FNED7-bin-1.genome.CDS.1620

Lipopolysaccharide biosynthesis
1. CTP:3-deoxy-D-manno-octulosonate cytidylyltransferase (rxn02405_c0), EC 2.7.7.38
   CTP + KDO -> PPi + H+ + CMP-KDO  (cytosol_0)
   Genes: FNED7-bin-1.genome.CDS.2116

aerobic respiration I (cytochrome c)
1. dihydronicotinamide adenine dinucleotide coenzyme Q reductase (rxn08975_c0), EC 1.6.5.2, 1.6.5.3, 1.6.5.9
   NADH + H+ + Ubiquinone-8 -> NAD + Ubiquinol-8  (cytosol_0)
   Genes: FNED7-bin-1.genome.CDS.2552
2. fumarate reductase complex ie FRD involved in anaerobic respiration repressed in aerobic respiration (rxn09272_c0), EC 1.3.5.1, 1.3.99.1
   Succinate + Ubiquinone-8 <-> Fumarate + Ubiquinol-8  (cytosol_0)
   Genes: ((FNED7-bin-1.genome.CDS.1988)) or ((FNED7-bin-1.genome.CDS.1989) and (FNED7-bin-1.genome.CDS.1988))

acetoin degradation
1. acetyl CoA acetoin O acetyltransferase (rxn09953_c0), EC 2.3.1.190
   NAD + CoA + ACTN <-> NADH + Acetyl-CoA + H+ + Acetaldehyde  (cytosol_0)
   Genes: (FNED7-bin-1.genome.CDS.2530) and (FNED7-bin-1.genome.CDS.2529)

Toluene degradation
1. (3S)-3-Hydroxyacyl-CoA:NAD+ oxidoreductase (rxn03860_c0), EC 1.1.1.35
   NAD + (Hydroxymethylphenyl)succinyl-CoA <-> NADH + H+ + Benzoylsuccinyl-CoA  (cytosol_0)
   Genes: FNED7-bin-1.genome.CDS.2951

Cyanoamino acid metabolism
1. (Z)-phenylacetaldehyde-oxime hydro-lyase (rxn07454_c0), EC 4.99.1.7
   (Z)-Phenylacetaldehyde oxime <-> H2O + Benzyl cyanide  (cytosol_0)
   Genes: FNED7-bin-1.genome.CDS.1674

ophiobolin F biosynthesis
1. geranylgeranyl diphosphate isopentenyl diphosphate transtransferase (rxn05287_c0), EC 2.5.1.81
   Isopentenyldiphosphate + Geranylgeranyl diphosphate -> PPi + H+ + pendp  (cytosol_0)
   Genes: FNED7-bin-1.genome.CDS.1790

enterobacterial common antigen biosynthesis
1. UDP N acetyl D glucosamine undecaprenyl phosphate N acetyl D glucosamine phosphotransferase (rxn08040_c0), EC 2.7.8.33
   UDP-N-acetylglucosamine + Undecaprenylphosphate <-> UMP + Undecaprenyl diphospho N-acetyl-glucosamine  (cytosol_0)
   Genes: FNED7-bin-1.genome.CDS.2063 or FNED7-bin-1.genome.CDS.2450

L-methionine salvage from L-homocysteine
1. S methylmethionine homocysteine transmethylase (rxn08703_c0), EC 2.1.1.10
   Homocysteine + S-Methyl-L-methionine <-> 2 L-Methionine + H+  (cytosol_0)
   Genes: FNED7-bin-1.genome.CDS.2367

Zeatin biosynthesis
1. 2-Isopentenyl-diphosphate:ATP delta2-isopentenyltransferase (rxn07841_c0), EC 2.5.1.-, 2.5.1.112
   ATP + DMAPP <-> PPi + H+ + Isopentenyl-ATP  (cytosol_0)
   Genes: FNED7-bin-1.genome.CDS.1839
2. 2-Isopentenyl-diphosphate:ADP delta2-isopentenyltransferase (rxn07842_c0), EC 2.5.1.-, 2.5.1.112
   ADP + DMAPP <-> PPi + H+ + Isopentenyl-ADP  (cytosol_0)
   Genes: FNED7-bin-1.genome.CDS.1839

long-chain fatty acid activation
1. acyl coenzyme A ligase (rxn09449_c0), EC 6.2.1.3
   ATP + CoA + ocdca -> PPi + AMP + H+ + strcoa  (cytosol_0)
   Genes: FNED7-bin-1.genome.CDS.2939 or FNED7-bin-1.genome.CDS.2940
2. acyl coenzyme A ligase (rxn05736_c0), EC 6.2.1.3
   ATP + CoA + Myristic acid -> PPi + AMP + H+ + Myristoyl-CoA  (cytosol_0)
   Genes: FNED7-bin-1.genome.CDS.2939 or FNED7-bin-1.genome.CDS.2940

L-lysine biosynthesis V
1. rxn04658 (rxn04658_c0), EC 1.2.1.-
   NADPH + H+ + N2-Acetyl-L-aminoadipyl-delta-phosphate -> NADP + Phosphate + N2-Acetyl-L-aminoadipate semialdehyde  (cytosol_0)
   Genes: FNED7-bin-1.genome.CDS.2413 or FNED7-bin-1.genome.CDS.2425

Sesquiterpenoid and triterpenoid biosynthesis
1. 2E 6E farnesyl diphosphate lyase 3E 6E alpha farnesene forming (rxn14294_c0), EC 4.2.3.46
   Farnesyldiphosphate <-> PPi + H+ + alpha-Farnesene  (cytosol_0)
   Genes: FNED7-bin-1.genome.CDS.2846

Thiamine metabolism
1. ATP:thiamin-phosphate phosphotransferase (rxn00438_c0), EC 2.7.4.16
   ATP + H+ + Thiamine phosphate <-> ADP + TPP  (cytosol_0)
   Genes: FNED7-bin-1.genome.CDS.2980

Atrazine degradation
1. biuret amidohydrolase (rxn03849_c0), EC 3.5.1.84
   H2O + Biuret <-> NH3 + Allophanate  (cytosol_0)
   Genes: FNED7-bin-1.genome.CDS.2826

superpathway of cytosolic glycolysis (plants), pyruvate dehydrogenase and TCA cycle
1. 2 Oxoglutarate dehydrogenase complex (rxn08094_c0), EC 1.2.1.M9, 1.2.4.2, 1.8.1.4
   NAD + CoA + 2-Oxoglutarate <-> NADH + CO2 + Succinyl-CoA  (cytosol_0)
   Genes: FNED7-bin-1.genome.CDS.1562

Drug metabolism - other enzymes
1. 5 fluorouridine monophosphate diphosphate phospho alpha D ribosyl transferase (rxn11759_c0), EC 2.4.2.10
   PRPP + 5-FU <-> PPi + 5-Fluorouridine monophosphate  (cytosol_0)
   Genes: FNED7-bin-1.genome.CDS.2444
2. 5'-deoxy-5-fluorocytidine aminohydrolase (rxn11749_c0), EC 3.5.4.5
   H2O + H+ + 5'-Deoxy-5-fluorocytidine <-> NH3 + Doxifluridine  (cytosol_0)
   Genes: FNED7-bin-1.genome.CDS.1651

Aminobenzoate degradation
1. 4-Nitrophenyl phosphate phosphohydrolase (rxn02166_c0), EC 3.1.3.1, 3.1.3.2, 3.1.3.41
   H2O + 4-Nitrophenyl phosphate -> Phosphate + PNP  (cytosol_0)
   Genes: FNED7-bin-1.genome.CDS.2192

superpathway of histidine, purine, and pyrimidine biosynthesis
1. S dihydroorotate quinone oxidoreductase (rxn08335_c0), EC 1.3.3.1, 1.3.5.2
   S-Dihydroorotate + Ubiquinone-8 -> Orotate + Ubiquinol-8  (cytosol_0)
   Genes: (FNED7-bin-1.genome.CDS.2834) and (FNED7-bin-1.genome.CDS.2833)

sedoheptulose bisphosphate bypass
1. ATP:Sedoheptulose 7-phosphate 1-phosphotransferase (rxn01343_c0), EC 2.7.1.11
   ATP + Sedoheptulose7-phosphate <-> ADP + H+ + Sedoheptulose 1,7-bisphosphate  (cytosol_0)
   Genes: FNED7-bin-1.genome.CDS.2707

pentose phosphate pathway (oxidative branch) I
1. D glucose 6 phosphate NADP 1 oxidoreductase (rxn00604_c0), EC 1.1.1.363, 1.1.1.49
   NADP + D-glucose-6-phosphate <-> NADPH + H+ + 6-phospho-D-glucono-1-5-lactone  (cytosol_0)
   Genes: FNED7-bin-1.genome.CDS.1573

2'-deoxymugineic acid phytosiderophore biosynthesis
1. S adenosyl L methionine S adenosyl L methionine 3 amino 3 carboxypropyltransferase (rxn00055_c0), EC 2.5.1.43
   3 S-Adenosyl-L-methionine <-> 4 H+ + 3 5-Methylthioadenosine + Nicotianamine  (cytosol_0)
   Genes: FNED7-bin-1.genome.CDS.2882 or FNED7-bin-1.genome.CDS.2752

Glycerolipid metabolism
1. D-Glyceraldehyde:NAD+ oxidoreductase (rxn01286_c0), EC 1.2.1.3
   H2O + NAD + D-Glyceraldehyde -> NADH + 2 H+ + Glycerate  (cytosol_0)
   Genes: FNED7-bin-1.genome.CDS.2046 or FNED7-bin-1.genome.CDS.2332